One subsystem of EMBL GEMs Cetobacterium somerae ATCC BAA 474, a genome-scale metabolic model of Cetobacterium somerae ATCC BAA 474: 12 reactions and 16 genes.
The model file names no subsystems; reactions are grouped by the subsystem or pathway that their identifiers have in BiGG, VMH, KEGG or MetaCyc, so a group may be only a fragment of its pathway.

1. Aspartate kinase, EC 2.7.2.4
   L-Aspartate + ATP <=> 4-Phospho-L-aspartate + ADP  (cytosol)
   Genes: WP_023052173.1

2. Aspartate-semialdehyde dehydrogenase, EC 1.2.1.11
   L-Aspartate 4-semialdehyde + Nicotinamide adenine dinucleotide phosphate + Phosphate <=> 4-Phospho-L-aspartate + H+ + Nicotinamide adenine dinucleotide phosphate - reduced  (cytosol)
   Genes: WP_023052172.1

3. L-allo-threonine dehydrogenase, EC 1.1.1.381
   L-Allo-threonine + Nicotinamide adenine dinucleotide phosphate <=> L-2-Amino-3-oxobutanoate + H+ + Nicotinamide adenine dinucleotide phosphate - reduced  (cytosol)
   Genes: WP_023051833.1

4. Homoserine dehydrogenase (NADPH), EC 1.1.1.3
   L-Homoserine + Nicotinamide adenine dinucleotide phosphate <=> L-Aspartate 4-semialdehyde + H+ + Nicotinamide adenine dinucleotide phosphate - reduced  (cytosol)
   Genes: WP_023051392.1

5. Dihydrodipicolinate synthase
   L-Aspartate 4-semialdehyde + Pyruvate => 2,3-Dihydrodipicolinate + H+ + 2 H2O  (cytosol)
   Genes: WP_023052075.1 or WP_023052340.1 or WP_040407678.1

6. Dihydrodipicolinate reductase (NADPH), EC 1.3.1.26
   2,3-Dihydrodipicolinate + H+ + Nicotinamide adenine dinucleotide phosphate - reduced => Nicotinamide adenine dinucleotide phosphate + 2,3,4,5-Tetrahydrodipicolinate  (cytosol)
   Genes: WP_023051379.1 or WP_040406349.1

7. Tetrahydrodipicolinate succinylase, EC 2.3.1.117
   H2O + Succinyl-CoA + 2,3,4,5-Tetrahydrodipicolinate => Coenzyme A + N-Succinyl-2-L-amino-6-oxoheptanedioate  (cytosol)

8. Succinyldiaminopimelate transaminase, EC 2.6.1.17
   2-Oxoglutarate + N-Succinyl-LL-2,6-diaminoheptanedioate <=> L-Glutamate + N-Succinyl-2-L-amino-6-oxoheptanedioate  (cytosol)
   Genes: WP_023049961.1

9. Succinyl-diaminopimelate desuccinylase, EC 3.5.1.18
   H2O + N-Succinyl-LL-2,6-diaminoheptanedioate => LL-2,6-Diaminoheptanedioate + Succinate  (cytosol)
   Genes: WP_023050400.1 or WP_040406213.1

10. Diaminopimelate epimerase, EC 5.1.1.7
   LL-2,6-Diaminoheptanedioate <=> Meso-2,6-Diaminoheptanedioate  (cytosol)
   Genes: WP_040406171.1

11. Diaminopimelate decarboxylase, EC 4.1.1.20
   Meso-2,6-Diaminoheptanedioate + H+ => CO2 + L-Lysine  (cytosol)
   Genes: WP_023052488.1

12. Lysine decarboxylase, EC 4.1.1.18
   H+ + L-Lysine => 1,5-Diaminopentane + CO2  (cytosol)
   Genes: WP_023051772.1 or MKD34_RS03700 [WP_040405904_1]

Subsystem: Threonine and Lysine Metabolism